A KEGG organism pathway
Organism: Bartonella sp. JB63 (Prokaryotes > Bacteria > Alphaproteobacteria > Bartonella)
The steps and any description are KEGG's general ones. This genome's genes are matched to them by orthology.

Genes:
- BJB63x_007360: DNA-directed RNA polymerase subunit beta [K03043; EC 2.7.7.6]
- BJB63x_007350: DNA-directed RNA polymerase subunit beta' [K03046; EC 2.7.7.6]
- BJB63x_007560: DNA-directed RNA polymerase subunit alpha [K03040; EC 2.7.7.6]
- BJB63x_003650: DNA-directed RNA polymerase subunit omega [K03060; EC 2.7.7.6]

This pathway is RNA polymerase - Bartonella sp. JB63.
KEGG pathway barj03020
Class: Genetic Information Processing > Transcription
